Methane metabolism in an organism or community that the file does not name
Subsystem of S40_minglc_871_04-11-2021 (andreas-wagner-uzh/community-assembly-2022), a genome-scale metabolic model of an organism or community that the file does not name. It holds 7 reactions.
The model file names no subsystems; reactions are grouped by the subsystem or pathway that their identifiers have in BiGG, VMH, KEGG or MetaCyc, so a group may be only a fragment of its pathway.

reaction | equation | compartment | EC | gene rule | PMID
Formylmethanofuran:5,6,7,8-tetrahydromethanopterin | Formylmethanofuran + H4MPT <=> Methanofuran + 5-Formyl-H4MPT | cytosol | - | - | -
methanol:NAD+ oxidoreductase | NAD + meoh <=> NADH + Formaldehyde + H+ | cytosol | - | - | -
D-Xylulose-5-phosphate:formaldehyde glycolaldehydetransferase | Formaldehyde + D-Xylulose5-phosphate => Glyceraldehyde3-phosphate + dha | cytosol | - | - | -
rxn07847 | Formaldehyde + H4MPT => H2O + 5,10-Methylenetetrahydromethanopterin | cytosol | - | - | -
NADH:trimethylamine-N-oxide oxidoreductase | tmao + fadh2 => H2O + FAD + tma | cytosol | - | - | -
Hydrogen:(acceptor) oxidoreductase | H2 + Coenzyme F420 <=> Reduced coenzyme F420 | cytosol | - | - | -
Formate:NADP+ oxidoreductase | NADPH + CO2 + H+ => NADP + for | cytosol | - | - | -